Phenylalanine, tyrosine and tryptophan biosynthesis in Yarrowia lipolytica CLIB122
Subsystem of blankName (JBiaggi/GECKO), a genome-scale metabolic model of Yarrowia lipolytica CLIB122. It holds 34 reactions and 18 genes.

- L-glutamate [peroxisome] + 3-(4-hydroxyphenyl)pyruvate [peroxisome] + 0.0197297 prot_Q6CFZ7 [cytoplasm] => 2-oxoglutarate [peroxisome] + L-tyrosine [peroxisome]. tyrosine transaminase, encoded by YALI0B02178g.
- L-glutamate [peroxisome] + 3-(4-hydroxyphenyl)pyruvate [peroxisome] + 0.0195763 prot_Q6BZZ9 [cytoplasm] => 2-oxoglutarate [peroxisome] + L-tyrosine [peroxisome]. tyrosine transaminase, encoded by YALI0F29337g.
- H2O [mitochondrion] + D-erythrose 4-phosphate [mitochondrion] + phosphoenolpyruvate [mitochondrion] + 0.0898566 prot_Q6CDZ3 [cytoplasm] => 7-phospho-2-dehydro-3-deoxy-D-arabino-heptonic acid [mitochondrion] + phosphate [mitochondrion]. 2-deoxy-D-arabino-heptulosonate 7-phosphate synthetase, encoded by YALI0B20020g. Closed in the default model.
- H2O [mitochondrion] + D-erythrose 4-phosphate [mitochondrion] + phosphoenolpyruvate [mitochondrion] + 0.0875159 prot_Q6CCS4 [cytoplasm] => 7-phospho-2-dehydro-3-deoxy-D-arabino-heptonic acid [mitochondrion] + phosphate [mitochondrion]. 2-deoxy-D-arabino-heptulosonate 7-phosphate synthetase, encoded by YALI0C06952g. Closed in the default model.
- D-erythrose 4-phosphate + phosphoenolpyruvate + H2O + 0.0898566 prot_Q6CDZ3 => 7-phospho-2-dehydro-3-deoxy-D-arabino-heptonic acid + phosphate in the cytoplasm. 3-deoxy-D-arabino-heptulosonate 7-phosphate synthetase, encoded by YALI0B20020g.
- 7-phospho-2-dehydro-3-deoxy-D-arabino-heptonic acid + 2.00159 prot_Q6C1X5 => phosphate + 3-dehydroquinate in the cytoplasm. 3-dehydroquinate synthase, encoded by YALI0F12639g.
- 3-dehydroquinate + 0.150058 prot_Q6C1X5 => H2O + 3-dehydroshikimate in the cytoplasm. 3-dehydroquinate dehydratase, encoded by YALI0F12639g.
- H+_p+1 + NADPH + 3-dehydroshikimate + 0.141392 prot_Q6C1X5 => NADP(+) + shikimate in the cytoplasm. shikimate dehydrogenase, encoded by YALI0F12639g.
- prephenate + NADP(+) + 0.45308 prot_Q6C1B7 => NADPH + CO2 + 3-(4-hydroxyphenyl)pyruvate in the cytoplasm. prephenate dehydrogenase (NADP), encoded by YALI0F17644g.
- L-glutamate + 3-(4-hydroxyphenyl)pyruvate + 0.0739788 prot_Q6C551 => 2-oxoglutarate + L-tyrosine in the cytoplasm. tyrosine transaminase, encoded by YALI0E20977g.
- 2-oxoglutarate + L-tyrosine + 0.0269715 prot_Q6C551 => L-glutamate + 3-(4-hydroxyphenyl)pyruvate in the cytoplasm. tyrosine transaminase (reversible), encoded by YALI0E20977g.
- L-glutamate + keto-phenylpyruvate + 0.0739788 prot_Q6C551 => 2-oxoglutarate + L-phenylalanine in the cytoplasm. phenylalanine transaminase (reversible), encoded by YALI0E20977g.
- 2-oxoglutarate + L-phenylalanine + 0.0129463 prot_Q6C551 => L-glutamate + keto-phenylpyruvate in the cytoplasm. phenylalanine transaminase, encoded by YALI0E20977g.
- L-alanine + keto-phenylpyruvate + 1.17166 prot_Q6CCZ6 => pyruvate + L-phenylalanine in the cytoplasm. phenylalanine transaminase (reversible), encoded by YALI0C05258g.
- pyruvate + L-phenylalanine + 2.26188 prot_Q6CCZ6 => L-alanine + keto-phenylpyruvate in the cytoplasm. phenylalanine transaminase, encoded by YALI0C05258g.
- L-alanine + 3-(4-hydroxyphenyl)pyruvate + 3.32881 prot_Q6CCZ6 => pyruvate + L-tyrosine in the cytoplasm. tyrosine transaminase, encoded by YALI0C05258g.
- pyruvate + L-tyrosine + 3.40552 prot_Q6CCZ6 => L-alanine + 3-(4-hydroxyphenyl)pyruvate in the cytoplasm. tyrosine transaminase (reversible), encoded by YALI0C05258g.
- oxygen + 3-(4-hydroxyphenyl)pyruvate + 0.109647 prot_Q6CI68 => homogentisate + CO2 in the cytoplasm. 4-hydroxyphenylpyruvate dioxygenase, encoded by YALI0A01111g.
- oxygen + homogentisate + 0.294312 prot_Q6CDR5 => H+_p+1 + 4-maleyl-acetoacetate in the cytoplasm. homogentisate 1,2-dioxygenase, encoded by YALI0B21846g.
- H+_p+1 + 1-(2-carboxyphenylamino)-1-deoxy-D-ribulose 5-phosphate + 0.969452 prot_Q6C9H7 => H2O + 1-C-(indol-3-yl)glycerol 3-phosphate + CO2 in the cytoplasm. indole-3-glycerol-phosphate synthase, encoded by YALI0D11110g.
- L-serine + 1-C-(indol-3-yl)glycerol 3-phosphate + 0.426928 prot_Q6C0G7 => H2O + glyceraldehyde 3-phosphate + L-tryptophan in the cytoplasm. tryptophan synthase (indoleglycerol phosphate), encoded by YALI0F24893g.
- L-tryptophan + keto-phenylpyruvate + 0.852332 prot_Q6CCZ6 => L-phenylalanine + indole-3-pyruvate in the cytoplasm. tryptophan transaminase, encoded by YALI0C05258g.
- H+_p+1 + prephenate + 0.00460202 prot_Q6CEA0 => H2O + CO2 + keto-phenylpyruvate in the cytoplasm. prephenate dehydratase, encoded by YALI0B17336g.
- 4-maleyl-acetoacetate + 0.844042 prot_standard => 4-fumaryl-acetoacetate in the cytoplasm. maleylacetoacetate isomerase, no gene assigned.
- 4-fumaryl-acetoacetate + 0.844042 prot_standard => 4-maleyl-acetoacetate in the cytoplasm. maleylacetoacetate isomerase (reversible), no gene assigned.
- 4-fumaryl-acetoacetate + H2O + 0.844042 prot_standard => H+_p+1 + acetoacetate + fumarate in the cytoplasm. fumarylacetoacetase, no gene assigned.
- ATP + shikimate + 0.775301 prot_Q6C1X5 => H+_p+1 + 3-phosphoshikimic acid + ADP in the cytoplasm. shikimate kinase, encoded by YALI0F12639g.
- phosphoenolpyruvate + 3-phosphoshikimic acid + 1.18962 prot_Q6C1X5 => 5-O-(1-carboxyvinyl)-3-phosphoshikimic acid + phosphate in the cytoplasm. 3-phosphoshikimate 1-carboxyvinyltransferase, encoded by YALI0F12639g.
- 5-O-(1-carboxyvinyl)-3-phosphoshikimic acid + 0.955945 prot_Q6C8Q1 => chorismate + phosphate in the cytoplasm. chorismate synthase, encoded by YALI0D17930g.
- chorismate + L-glutamine + 0.0408551 prot_Q6C5V8 + 0.0380157 prot_Q6C9H7 => H+_p+1 + anthranilate + pyruvate + L-glutamate in the cytoplasm. anthranilate synthase, encoded by YALI0E14751g and YALI0D11110g.
- PRPP + anthranilate + 0.106867 prot_Q6C7L2 => diphosphate + N-(5-phospho-beta-D-ribosyl)anthranilate in the cytoplasm. anthranilate phosphoribosyltransferase, encoded by YALI0D27170g.
- N-(5-phospho-beta-D-ribosyl)anthranilate + 0.17601 prot_F2Z5Z5 => 1-(2-carboxyphenylamino)-1-deoxy-D-ribulose 5-phosphate in the cytoplasm. phosphoribosylanthranilate isomerase, encoded by YALI0B07667g.
- chorismate + 0.0220875 prot_Q6C5J7 => prephenate in the cytoplasm. chorismate mutase, encoded by YALI0E17479g.
- D-erythrose 4-phosphate + phosphoenolpyruvate + H2O + 0.0875159 prot_Q6CCS4 => 7-phospho-2-dehydro-3-deoxy-D-arabino-heptonic acid + phosphate in the cytoplasm. 3-deoxy-D-arabino-heptulosonate 7-phosphate synthetase, encoded by YALI0C06952g.